Phosphatidylethanolamine Biosynthesis PE(20:1(11Z)/18:1(9Z)) (PW152289)

Organism: Bos taurus
Category: Metabolic
Propagated by homology from PW016311

Summary:
Phosphatidylethanolamines (PE) are a class of phospholipids that incorporate a phosphoric acid headgroup into a diacylglycerol backbone. They are the second most abundant phospholipid in eukaryotic cell membranes, and contrary to phosphatidylcholine, it is concentrated with phosphatidylserine in the cell membrane's inner leaflet. In Homo sapiens, there exist two phosphatidylethanolamine biosynthesis pathways. In the visualization, all enzymes that are dark green in colour are membrane-localized. The first pathway synthesizes phosphatidylethanolamine from ethanolamine via the Kennedy pathway. First, the cytosol-localized enzyme choline/ethanolamine kinase catalyzes the conversion of choline into phosphocholine. Second, choline-phosphate cytidylyltransferase, localized to the endoplasmic reticulum membrane, catalyzes the conversion of phosphocholine to CDP-choline. Last, choline/ethanolaminephosphotransferase catalyzes phosphatidylcholine biosynthesis from CDP-choline. It requires either magnesium or manganese ions as cofactors. Phosphatidylethanolamine is also synthesized from phosphatidylserine at the mitochondrial inner membrane by phosphatidylserine decarboxylase. Phosphatidylserine, itself, is synthesized using a base-exchange reaction with phosphatidylcholine. This reaction is catalyzed by phosphatidylserine synthase which is located in the endoplasmic reticulum membrane.

Reactions among these elements:
1. Ethanolamine + Adenosine triphosphate => O-Phosphoethanolamine + Adenosine diphosphate + Hydrogen Ion; catalysed by Choline/ethanolamine kinase
2. Cytidine triphosphate + O-Phosphoethanolamine => Pyrophosphate + CDP-ethanolamine; catalysed by Ethanolamine-phosphate cytidylyltransferase (PCYT2)
3. CDP-ethanolamine + DG(20:1(11Z)/18:1(9Z)/0:0) => Cytidine monophosphate + PE(20:1(11Z)/18:1(9Z)); catalysed by Choline/ethanolaminephosphotransferase
4. PC(20:1(11Z)/18:1(9Z)) + L-Serine => Choline + PS(20:1(11Z)/18:1(9Z)); catalysed by Phosphatidylserine synthase
5. PS(20:1(11Z)/18:1(9Z)) => PE(20:1(11Z)/18:1(9Z)) + Carbon dioxide; catalysed by Phosphatidylserine decarboxylase

Proteins:
Ethanolamine-phosphate cytidylyltransferase (PCYT2, Q5EA75)

Metabolites:
Adenosine diphosphate; Adenosine triphosphate; Carbon dioxide; CDP-ethanolamine; Choline; Cytidine monophosphate; Cytidine triphosphate; DG(20:1(11Z)/18:1(9Z)/0:0); Ethanolamine; Hydrogen Ion; L-Serine; O-Phosphoethanolamine; PC(20:1(11Z)/18:1(9Z)); PE(20:1(11Z)/18:1(9Z)); Phosphatidylcholine; PS(20:1(11Z)/18:1(9Z)); Pyrophosphate